A KEGG organism pathway
Organism: Pseudomonas fulva (Prokaryotes > Bacteria > other Gammaproteobacteria > Pseudomonas) (part 1 of 9)
The steps and any description are KEGG's general ones. This genome's genes are matched to them by orthology.

[Reaction sequence 1]
1) Acetyl-[acyl-carrier protein] + Malonyl-[acyl-carrier protein] <=> Acetoacetyl-[acp]. Acetyl-[acyl-carrier protein] + Malonyl-[acyl-carrier protein] <=> Acetoacetyl-[acp] + CO2 + Acyl-carrier protein (R04355, EC 2.3.1.179, 2.3.1.41). Catalysed by 3-oxoacyl-[acyl-carrier-protein] synthase I: Psefu_0439, Psefu_0451, Psefu_2587, Psefu_4371; 3-oxoacyl-[acyl-carrier-protein] synthase II: Psefu_0448, Psefu_2727.
2) Acetoacetyl-[acp] <=> (3R)-3-Hydroxybutanoyl-[acyl-carrier protein]. (3R)-3-Hydroxybutanoyl-[acyl-carrier protein] + NADP+ <=> Acetoacetyl-[acp] + NADPH + H+ (R04533, EC 1.1.1.100). Catalysed by 3-oxoacyl-[acyl-carrier protein] reductase: Psefu_0449, Psefu_0531, Psefu_1209, Psefu_2729, Psefu_2786, Psefu_3541.
3) (3R)-3-Hydroxybutanoyl-[acyl-carrier protein] <=> But-2-enoyl-[acyl-carrier protein]. (3R)-3-Hydroxybutanoyl-[acyl-carrier protein] <=> But-2-enoyl-[acyl-carrier protein] + H2O (R04428, EC 4.2.1.59). Catalysed by 3-hydroxyacyl-[acyl-carrier protein] dehydratase / trans-2-decenoyl-[acyl-carrier protein] isomerase: Psefu_2586; 3-hydroxyacyl-[acyl-carrier-protein] dehydratase: Psefu_3421.
4) But-2-enoyl-[acyl-carrier protein] <=> Butyryl-[acp]. Butyryl-[acp] + NAD+ <=> But-2-enoyl-[acyl-carrier protein] + NADH + H+ (R04429, EC 1.3.1.9). Catalysed by enoyl-[acyl-carrier protein] reductase / trans-2-enoyl-CoA reductase (NAD+): Psefu_1652.
5) Butyryl-[acp] + Malonyl-[acyl-carrier protein] <=> 3-Oxohexanoyl-[acp]. Butyryl-[acp] + Malonyl-[acyl-carrier protein] <=> 3-Oxohexanoyl-[acp] + CO2 + Acyl-carrier protein (R04952, EC 2.3.1.179, 2.3.1.41). Catalysed by 3-oxoacyl-[acyl-carrier-protein] synthase I: Psefu_0439, Psefu_0451, Psefu_2587, Psefu_4371; 3-oxoacyl-[acyl-carrier-protein] synthase II: Psefu_0448, Psefu_2727.
6) 3-Oxohexanoyl-[acp] <=> (3R)-3-Hydroxyhexanoyl-[acyl-carrier protein]. (3R)-3-Hydroxyhexanoyl-[acyl-carrier protein] + NADP+ <=> 3-Oxohexanoyl-[acp] + NADPH + H+ (R04953, EC 1.1.1.100). Catalysed by 3-oxoacyl-[acyl-carrier protein] reductase: Psefu_0449, Psefu_0531, Psefu_1209, Psefu_2729, Psefu_2786, Psefu_3541.
7) (3R)-3-Hydroxyhexanoyl-[acyl-carrier protein] <=> trans-Hex-2-enoyl-[acp]. (3R)-3-Hydroxyhexanoyl-[acyl-carrier protein] <=> trans-Hex-2-enoyl-[acp] + H2O (R04954, EC 4.2.1.59). Catalysed by 3-hydroxyacyl-[acyl-carrier protein] dehydratase / trans-2-decenoyl-[acyl-carrier protein] isomerase: Psefu_2586; 3-hydroxyacyl-[acyl-carrier-protein] dehydratase: Psefu_3421.
8) trans-Hex-2-enoyl-[acp] <=> Hexanoyl-[acp]. Hexanoyl-[acp] + NAD+ <=> trans-Hex-2-enoyl-[acp] + NADH + H+ (R04955, EC 1.3.1.9). Catalysed by enoyl-[acyl-carrier protein] reductase / trans-2-enoyl-CoA reductase (NAD+): Psefu_1652.
9) Hexanoyl-[acp] + Malonyl-[acyl-carrier protein] <=> 3-Oxooctanoyl-[acp]. Hexanoyl-[acp] + Malonyl-[acyl-carrier protein] <=> 3-Oxooctanoyl-[acp] + CO2 + Acyl-carrier protein (R04957, EC 2.3.1.179, 2.3.1.41). Catalysed by 3-oxoacyl-[acyl-carrier-protein] synthase I: Psefu_0439, Psefu_0451, Psefu_2587, Psefu_4371; 3-oxoacyl-[acyl-carrier-protein] synthase II: Psefu_0448, Psefu_2727.
10) 3-Oxooctanoyl-[acp] <=> (3R)-3-Hydroxyoctanoyl-[acyl-carrier protein]. (3R)-3-Hydroxyoctanoyl-[acyl-carrier protein] + NADP+ <=> 3-Oxooctanoyl-[acp] + NADPH + H+ (R04536, EC 1.1.1.100). Catalysed by 3-oxoacyl-[acyl-carrier protein] reductase: Psefu_0449, Psefu_0531, Psefu_1209, Psefu_2729, Psefu_2786, Psefu_3541.
11) (3R)-3-Hydroxyoctanoyl-[acyl-carrier protein] <=> trans-Oct-2-enoyl-[acp]. (3R)-3-Hydroxyoctanoyl-[acyl-carrier protein] <=> trans-Oct-2-enoyl-[acp] + H2O (R04537, EC 4.2.1.59). Catalysed by 3-hydroxyacyl-[acyl-carrier protein] dehydratase / trans-2-decenoyl-[acyl-carrier protein] isomerase: Psefu_2586; 3-hydroxyacyl-[acyl-carrier-protein] dehydratase: Psefu_3421.
12) trans-Oct-2-enoyl-[acp] <=> Octanoyl-[acp]. Octanoyl-[acp] + NAD+ <=> trans-Oct-2-enoyl-[acp] + NADH + H+ (R04958, EC 1.3.1.9). Catalysed by enoyl-[acyl-carrier protein] reductase / trans-2-enoyl-CoA reductase (NAD+): Psefu_1652.
13) Octanoyl-[acp] + Malonyl-[acyl-carrier protein] <=> 3-Oxodecanoyl-[acp]. Octanoyl-[acp] + Malonyl-[acyl-carrier protein] <=> 3-Oxodecanoyl-[acp] + CO2 + Acyl-carrier protein (R04960, EC 2.3.1.179, 2.3.1.41). Catalysed by 3-oxoacyl-[acyl-carrier-protein] synthase I: Psefu_0439, Psefu_0451, Psefu_2587, Psefu_4371; 3-oxoacyl-[acyl-carrier-protein] synthase II: Psefu_0448, Psefu_2727.
14) 3-Oxodecanoyl-[acp] <=> (3R)-3-Hydroxydecanoyl-[acyl-carrier protein]. (3R)-3-Hydroxydecanoyl-[acyl-carrier protein] + NADP+ <=> 3-Oxodecanoyl-[acp] + NADPH (R04534, EC 1.1.1.100). Catalysed by 3-oxoacyl-[acyl-carrier protein] reductase: Psefu_0449, Psefu_0531, Psefu_1209, Psefu_2729, Psefu_2786, Psefu_3541.
15) (3R)-3-Hydroxydecanoyl-[acyl-carrier protein] <=> trans-Dec-2-enoyl-[acp]. (3R)-3-Hydroxydecanoyl-[acyl-carrier protein] <=> trans-Dec-2-enoyl-[acp] + H2O (R04535, EC 4.2.1.59). Catalysed by 3-hydroxyacyl-[acyl-carrier protein] dehydratase / trans-2-decenoyl-[acyl-carrier protein] isomerase: Psefu_2586; 3-hydroxyacyl-[acyl-carrier-protein] dehydratase: Psefu_3421.
16) trans-Dec-2-enoyl-[acp] <=> Decanoyl-[acp]. Decanoyl-[acp] + NAD+ <=> trans-Dec-2-enoyl-[acp] + NADH + H+ (R04961, EC 1.3.1.9). Catalysed by enoyl-[acyl-carrier protein] reductase / trans-2-enoyl-CoA reductase (NAD+): Psefu_1652.
17) Decanoyl-[acp] + Malonyl-[acyl-carrier protein] <=> 3-Oxododecanoyl-[acp]. Decanoyl-[acp] + Malonyl-[acyl-carrier protein] <=> 3-Oxododecanoyl-[acp] + CO2 + Acyl-carrier protein (R04963, EC 2.3.1.179, 2.3.1.41). Catalysed by 3-oxoacyl-[acyl-carrier-protein] synthase I: Psefu_0439, Psefu_0451, Psefu_2587, Psefu_4371; 3-oxoacyl-[acyl-carrier-protein] synthase II: Psefu_0448, Psefu_2727.
18) 3-Oxododecanoyl-[acp] <=> (3R)-3-Hydroxydodecanoyl-[acyl-carrier protein]. (3R)-3-Hydroxydodecanoyl-[acyl-carrier protein] + NADP+ <=> 3-Oxododecanoyl-[acp] + NADPH + H+ (R04964, EC 1.1.1.100). Catalysed by 3-oxoacyl-[acyl-carrier protein] reductase: Psefu_0449, Psefu_0531, Psefu_1209, Psefu_2729, Psefu_2786, Psefu_3541.
19) (3R)-3-Hydroxydodecanoyl-[acyl-carrier protein] <=> trans-Dodec-2-enoyl-[acp]. (3R)-3-Hydroxydodecanoyl-[acyl-carrier protein] <=> trans-Dodec-2-enoyl-[acp] + H2O (R04965, EC 4.2.1.59). Catalysed by 3-hydroxyacyl-[acyl-carrier protein] dehydratase / trans-2-decenoyl-[acyl-carrier protein] isomerase: Psefu_2586; 3-hydroxyacyl-[acyl-carrier-protein] dehydratase: Psefu_3421.
20) trans-Dodec-2-enoyl-[acp] <=> Dodecanoyl-[acyl-carrier protein]. Dodecanoyl-[acyl-carrier protein] + NAD+ <=> trans-Dodec-2-enoyl-[acp] + NADH + H+ (R04724, EC 1.3.1.9). Catalysed by enoyl-[acyl-carrier protein] reductase / trans-2-enoyl-CoA reductase (NAD+): Psefu_1652.
21) Dodecanoyl-[acyl-carrier protein] + Malonyl-[acyl-carrier protein] <=> 3-Oxotetradecanoyl-[acp]. Dodecanoyl-[acyl-carrier protein] + Malonyl-[acyl-carrier protein] <=> 3-Oxotetradecanoyl-[acp] + CO2 + Acyl-carrier protein (R04726, EC 2.3.1.179, 2.3.1.41). Catalysed by 3-oxoacyl-[acyl-carrier-protein] synthase I: Psefu_0439, Psefu_0451, Psefu_2587, Psefu_4371; 3-oxoacyl-[acyl-carrier-protein] synthase II: Psefu_0448, Psefu_2727.
22) 3-Oxotetradecanoyl-[acp] <=> (3R)-3-Hydroxytetradecanoyl-[acyl-carrier protein]. (3R)-3-Hydroxytetradecanoyl-[acyl-carrier protein] + NADP+ <=> 3-Oxotetradecanoyl-[acp] + NADPH + H+ (R04566, EC 1.1.1.100). Catalysed by 3-oxoacyl-[acyl-carrier protein] reductase: Psefu_0449, Psefu_0531, Psefu_1209, Psefu_2729, Psefu_2786, Psefu_3541.
23) (3R)-3-Hydroxytetradecanoyl-[acyl-carrier protein] <=> trans-Tetradec-2-enoyl-[acp]. (3R)-3-Hydroxytetradecanoyl-[acyl-carrier protein] <=> trans-Tetradec-2-enoyl-[acp] + H2O (R04568, EC 4.2.1.59). Catalysed by 3-hydroxyacyl-[acyl-carrier protein] dehydratase / trans-2-decenoyl-[acyl-carrier protein] isomerase: Psefu_2586; 3-hydroxyacyl-[acyl-carrier-protein] dehydratase: Psefu_3421.
24) trans-Tetradec-2-enoyl-[acp] <=> Tetradecanoyl-[acp]. Tetradecanoyl-[acp] + NAD+ <=> trans-Tetradec-2-enoyl-[acp] + NADH + H+ (R04966, EC 1.3.1.9). Catalysed by enoyl-[acyl-carrier protein] reductase / trans-2-enoyl-CoA reductase (NAD+): Psefu_1652.
25) Tetradecanoyl-[acp] + Malonyl-[acyl-carrier protein] <=> 3-Oxohexadecanoyl-[acp]. Tetradecanoyl-[acp] + Malonyl-[acyl-carrier protein] <=> 3-Oxohexadecanoyl-[acp] + CO2 + Acyl-carrier protein (R04968, EC 2.3.1.179, 2.3.1.41). Catalysed by 3-oxoacyl-[acyl-carrier-protein] synthase I: Psefu_0439, Psefu_0451, Psefu_2587, Psefu_4371; 3-oxoacyl-[acyl-carrier-protein] synthase II: Psefu_0448, Psefu_2727.
26) 3-Oxohexadecanoyl-[acp] <=> (3R)-3-Hydroxypalmitoyl-[acyl-carrier protein]. (3R)-3-Hydroxypalmitoyl-[acyl-carrier protein] + NADP+ <=> 3-Oxohexadecanoyl-[acp] + NADPH + H+ (R04543, EC 1.1.1.100). Catalysed by 3-oxoacyl-[acyl-carrier protein] reductase: Psefu_0449, Psefu_0531, Psefu_1209, Psefu_2729, Psefu_2786, Psefu_3541.
27) (3R)-3-Hydroxypalmitoyl-[acyl-carrier protein] <=> trans-Hexadec-2-enoyl-[acp]. (3R)-3-Hydroxypalmitoyl-[acyl-carrier protein] <=> trans-Hexadec-2-enoyl-[acp] + H2O (R04544, EC 4.2.1.59). Catalysed by 3-hydroxyacyl-[acyl-carrier protein] dehydratase / trans-2-decenoyl-[acyl-carrier protein] isomerase: Psefu_2586; 3-hydroxyacyl-[acyl-carrier-protein] dehydratase: Psefu_3421.
28) trans-Hexadec-2-enoyl-[acp] <=> Hexadecanoyl-[acp]. Hexadecanoyl-[acp] + NAD+ <=> trans-Hexadec-2-enoyl-[acp] + NADH + H+ (R04969, EC 1.3.1.9). Catalysed by enoyl-[acyl-carrier protein] reductase / trans-2-enoyl-CoA reductase (NAD+): Psefu_1652.

[Reaction sequence 2]
1) Palmitoyl-CoA <=> trans-Hexadec-2-enoyl-CoA. Palmitoyl-CoA + FAD <=> trans-Hexadec-2-enoyl-CoA + FADH2 (R01279, EC 1.3.8.7, 1.3.99.-). Catalysed by acyl-CoA dehydrogenase: Psefu_2524, Psefu_2659; acyl-CoA dehydrogenase: Psefu_2684.
2) trans-Hexadec-2-enoyl-CoA <=> (S)-3-Hydroxyhexadecanoyl-CoA. (S)-3-Hydroxyhexadecanoyl-CoA <=> trans-Hexadec-2-enoyl-CoA + H2O (R04738, EC 4.2.1.17). Catalysed by 3-hydroxyacyl-CoA dehydrogenase / enoyl-CoA hydratase / 3-hydroxybutyryl-CoA epimerase / enoyl-CoA isomerase: Psefu_2918.
3) (S)-3-Hydroxyhexadecanoyl-CoA <=> 3-Oxopalmitoyl-CoA. (S)-3-Hydroxyhexadecanoyl-CoA + NAD+ <=> 3-Oxopalmitoyl-CoA + NADH + H+ (R04737, EC 1.1.1.35). Catalysed by 3-hydroxyacyl-CoA dehydrogenase / enoyl-CoA hydratase / 3-hydroxybutyryl-CoA epimerase / enoyl-CoA isomerase: Psefu_2918; 3-hydroxyacyl-CoA dehydrogenase: Psefu_1300.
4) 3-Oxopalmitoyl-CoA <=> Tetradecanoyl-CoA + Acetyl-CoA. Tetradecanoyl-CoA + Acetyl-CoA <=> CoA + 3-Oxopalmitoyl-CoA (R03991, EC 2.3.1.16). Catalysed by acetyl-CoA acyltransferase: Psefu_2917.
5) Tetradecanoyl-CoA <=> trans-Tetradec-2-enoyl-CoA. Tetradecanoyl-CoA + FAD <=> trans-Tetradec-2-enoyl-CoA + FADH2 (R03990, EC 1.3.8.7, 1.3.99.-). Catalysed by acyl-CoA dehydrogenase: Psefu_2524, Psefu_2659; acyl-CoA dehydrogenase: Psefu_2684.
6) trans-Tetradec-2-enoyl-CoA <=> (S)-3-Hydroxytetradecanoyl-CoA. (S)-3-Hydroxytetradecanoyl-CoA <=> trans-Tetradec-2-enoyl-CoA + H2O (R04740, EC 4.2.1.17). Catalysed by 3-hydroxyacyl-CoA dehydrogenase / enoyl-CoA hydratase / 3-hydroxybutyryl-CoA epimerase / enoyl-CoA isomerase: Psefu_2918.
7) (S)-3-Hydroxytetradecanoyl-CoA <=> 3-Oxotetradecanoyl-CoA. (S)-3-Hydroxytetradecanoyl-CoA + NAD+ <=> 3-Oxotetradecanoyl-CoA + NADH (R04739, EC 1.1.1.35). Catalysed by 3-hydroxyacyl-CoA dehydrogenase / enoyl-CoA hydratase / 3-hydroxybutyryl-CoA epimerase / enoyl-CoA isomerase: Psefu_2918; 3-hydroxyacyl-CoA dehydrogenase: Psefu_1300.
8) 3-Oxotetradecanoyl-CoA <=> Lauroyl-CoA + Acetyl-CoA. Lauroyl-CoA + Acetyl-CoA <=> CoA + 3-Oxotetradecanoyl-CoA (R03858, EC 2.3.1.16). Catalysed by acetyl-CoA acyltransferase: Psefu_2917.
9) Lauroyl-CoA <=> 2-trans-Dodecenoyl-CoA. Lauroyl-CoA + FAD <=> 2-trans-Dodecenoyl-CoA + FADH2 (R03857, EC 1.3.8.7, 1.3.99.-). Catalysed by acyl-CoA dehydrogenase: Psefu_2524, Psefu_2659; acyl-CoA dehydrogenase: Psefu_2684.
10) 2-trans-Dodecenoyl-CoA <=> (S)-3-Hydroxydodecanoyl-CoA. (S)-3-Hydroxydodecanoyl-CoA <=> 2-trans-Dodecenoyl-CoA + H2O (R04170, EC 4.2.1.17). Catalysed by 3-hydroxyacyl-CoA dehydrogenase / enoyl-CoA hydratase / 3-hydroxybutyryl-CoA epimerase / enoyl-CoA isomerase: Psefu_2918.
11) (S)-3-Hydroxydodecanoyl-CoA <=> 3-Oxododecanoyl-CoA. (S)-3-Hydroxydodecanoyl-CoA + NAD+ <=> 3-Oxododecanoyl-CoA + NADH + H+ (R04741, EC 1.1.1.35). Catalysed by 3-hydroxyacyl-CoA dehydrogenase / enoyl-CoA hydratase / 3-hydroxybutyryl-CoA epimerase / enoyl-CoA isomerase: Psefu_2918; 3-hydroxyacyl-CoA dehydrogenase: Psefu_1300.
12) 3-Oxododecanoyl-CoA <=> Decanoyl-CoA + Acetyl-CoA. Decanoyl-CoA + Acetyl-CoA <=> CoA + 3-Oxododecanoyl-CoA (R04742, EC 2.3.1.16). Catalysed by acetyl-CoA acyltransferase: Psefu_2917.
13) Decanoyl-CoA <=> trans-Dec-2-enoyl-CoA. Decanoyl-CoA + FAD <=> trans-Dec-2-enoyl-CoA + FADH2 (R04754, EC 1.3.8.7, 1.3.99.-). Catalysed by acyl-CoA dehydrogenase: Psefu_2524, Psefu_2659; acyl-CoA dehydrogenase: Psefu_2684.
14) trans-Dec-2-enoyl-CoA <=> (S)-Hydroxydecanoyl-CoA. (S)-Hydroxydecanoyl-CoA <=> trans-Dec-2-enoyl-CoA + H2O (R04744, EC 4.2.1.17). Catalysed by 3-hydroxyacyl-CoA dehydrogenase / enoyl-CoA hydratase / 3-hydroxybutyryl-CoA epimerase / enoyl-CoA isomerase: Psefu_2918.
15) (S)-Hydroxydecanoyl-CoA <=> 3-Oxodecanoyl-CoA. (S)-Hydroxydecanoyl-CoA + NAD+ <=> 3-Oxodecanoyl-CoA + NADH + H+ (R04743, EC 1.1.1.35). Catalysed by 3-hydroxyacyl-CoA dehydrogenase: Psefu_1300.
16) 3-Oxodecanoyl-CoA <=> Octanoyl-CoA + Acetyl-CoA. Octanoyl-CoA + Acetyl-CoA <=> CoA + 3-Oxodecanoyl-CoA (R03778, EC 2.3.1.16). Catalysed by acetyl-CoA acyltransferase: Psefu_2917.
17) Octanoyl-CoA <=> trans-Oct-2-enoyl-CoA. Octanoyl-CoA + FAD <=> trans-Oct-2-enoyl-CoA + FADH2 (R03777, EC 1.3.8.7, 1.3.99.-). Catalysed by acyl-CoA dehydrogenase: Psefu_2524, Psefu_2659; acyl-CoA dehydrogenase: Psefu_2684.
18) trans-Oct-2-enoyl-CoA <=> (S)-3-Hydroxyoctanoyl-CoA. (S)-3-Hydroxyoctanoyl-CoA <=> trans-Oct-2-enoyl-CoA + H2O (R04746, EC 4.2.1.17). Catalysed by 3-hydroxyacyl-CoA dehydrogenase / enoyl-CoA hydratase / 3-hydroxybutyryl-CoA epimerase / enoyl-CoA isomerase: Psefu_2918.
19) (S)-3-Hydroxyoctanoyl-CoA <=> 3-Oxooctanoyl-CoA. (S)-3-Hydroxyoctanoyl-CoA + NAD+ <=> 3-Oxooctanoyl-CoA + NADH + H+ (R04745, EC 1.1.1.35). Catalysed by 3-hydroxyacyl-CoA dehydrogenase / enoyl-CoA hydratase / 3-hydroxybutyryl-CoA epimerase / enoyl-CoA isomerase: Psefu_2918; 3-hydroxyacyl-CoA dehydrogenase: Psefu_1300.
20) 3-Oxooctanoyl-CoA <=> Hexanoyl-CoA + Acetyl-CoA. Hexanoyl-CoA + Acetyl-CoA <=> CoA + 3-Oxooctanoyl-CoA (R04747, EC 2.3.1.16). Catalysed by acetyl-CoA acyltransferase: Psefu_2917.
21) Hexanoyl-CoA <=> trans-Hex-2-enoyl-CoA. Hexanoyl-CoA + FAD <=> trans-Hex-2-enoyl-CoA + FADH2 (R04751, EC 1.3.8.7, 1.3.99.-). Catalysed by acyl-CoA dehydrogenase: Psefu_2524, Psefu_2659; acyl-CoA dehydrogenase: Psefu_2684.
22) trans-Hex-2-enoyl-CoA <=> (S)-Hydroxyhexanoyl-CoA. (S)-Hydroxyhexanoyl-CoA <=> trans-Hex-2-enoyl-CoA + H2O (R04749, EC 4.2.1.17). Catalysed by 3-hydroxyacyl-CoA dehydrogenase / enoyl-CoA hydratase / 3-hydroxybutyryl-CoA epimerase / enoyl-CoA isomerase: Psefu_2918.
23) (S)-Hydroxyhexanoyl-CoA <=> 3-Oxohexanoyl-CoA. (S)-Hydroxyhexanoyl-CoA + NAD+ <=> 3-Oxohexanoyl-CoA + NADH + H+ (R04748, EC 1.1.1.35). Catalysed by 3-hydroxyacyl-CoA dehydrogenase / enoyl-CoA hydratase / 3-hydroxybutyryl-CoA epimerase / enoyl-CoA isomerase: Psefu_2918; 3-hydroxyacyl-CoA dehydrogenase: Psefu_1300.
24) 3-Oxohexanoyl-CoA <=> Butanoyl-CoA + Acetyl-CoA. Acetyl-CoA + Butanoyl-CoA <=> CoA + 3-Oxohexanoyl-CoA (R01177, EC 2.3.1.16, 2.3.1.9). Catalysed by acetyl-CoA C-acetyltransferase: Psefu_0532, Psefu_1720, Psefu_3385, Psefu_4042; acetyl-CoA acyltransferase: Psefu_2917.
25) Butanoyl-CoA <=> Crotonoyl-CoA. Butanoyl-CoA + FAD <=> FADH2 + Crotonoyl-CoA (R01175, EC 1.3.8.7, 1.3.99.-). Catalysed by acyl-CoA dehydrogenase: Psefu_2524, Psefu_2659; acyl-CoA dehydrogenase: Psefu_2684.
26) Crotonoyl-CoA <=> (S)-3-Hydroxybutanoyl-CoA. (S)-3-Hydroxybutanoyl-CoA <=> Crotonoyl-CoA + H2O (R03026, EC 4.2.1.17). Catalysed by 3-hydroxyacyl-CoA dehydrogenase / enoyl-CoA hydratase / 3-hydroxybutyryl-CoA epimerase / enoyl-CoA isomerase: Psefu_2918.
27) (S)-3-Hydroxybutanoyl-CoA <=> Acetoacetyl-CoA. (S)-3-Hydroxybutanoyl-CoA + NAD+ <=> Acetoacetyl-CoA + NADH + H+ (R01975, EC 1.1.1.35). Catalysed by 3-hydroxyacyl-CoA dehydrogenase / enoyl-CoA hydratase / 3-hydroxybutyryl-CoA epimerase / enoyl-CoA isomerase: Psefu_2918; 3-hydroxyacyl-CoA dehydrogenase: Psefu_1300.
28) Acetoacetyl-CoA <=> Acetyl-CoA. 2 Acetyl-CoA <=> CoA + Acetoacetyl-CoA (R00238, EC 2.3.1.16, 2.3.1.9). Catalysed by acetyl-CoA C-acetyltransferase: Psefu_0532, Psefu_1720, Psefu_3385, Psefu_4042; acetyl-CoA acyltransferase: Psefu_2917.

[Reaction sequence 3]
1) 5-Phospho-alpha-D-ribose 1-diphosphate + L-Glutamine <=> 5-Phosphoribosylamine. 5-Phosphoribosylamine + Diphosphate + L-Glutamate <=> L-Glutamine + 5-Phospho-alpha-D-ribose 1-diphosphate + H2O (R01072, EC 2.4.2.14). Catalysed by amidophosphoribosyltransferase: Psefu_3063.
2) 5-Phosphoribosylamine <=> 5'-Phosphoribosylglycinamide. ATP + 5-Phosphoribosylamine + Glycine <=> ADP + Orthophosphate + 5'-Phosphoribosylglycinamide (R04144, EC 6.3.4.13). Catalysed by phosphoribosylamine---glycine ligase: Psefu_4020.
3) 5'-Phosphoribosylglycinamide <=> 5'-Phosphoribosyl-N-formylglycinamide. 10-Formyltetrahydrofolate + 5'-Phosphoribosylglycinamide <=> Tetrahydrofolate + 5'-Phosphoribosyl-N-formylglycinamide (R04325, EC 2.1.2.2). Catalysed by phosphoribosylglycinamide formyltransferase 1: Psefu_1503. Alternatively: Formate + ATP + 5'-Phosphoribosylglycinamide <=> ADP + Orthophosphate + 5'-Phosphoribosyl-N-formylglycinamide (R06974, EC 6.3.1.21). Catalysed by phosphoribosylglycinamide formyltransferase 2: Psefu_1038.
4) 5'-Phosphoribosyl-N-formylglycinamide <=> 2-(Formamido)-N1-(5'-phosphoribosyl)acetamidine. ATP + 5'-Phosphoribosyl-N-formylglycinamide + L-Glutamine + H2O <=> ADP + Orthophosphate + 2-(Formamido)-N1-(5'-phosphoribosyl)acetamidine + L-Glutamate (R04463, EC 6.3.5.3). Catalysed by phosphoribosylformylglycinamidine synthase: Psefu_1395.
5) 2-(Formamido)-N1-(5'-phosphoribosyl)acetamidine <=> Aminoimidazole ribotide. ATP + 2-(Formamido)-N1-(5'-phosphoribosyl)acetamidine <=> ADP + Orthophosphate + Aminoimidazole ribotide (R04208, EC 6.3.3.1). Catalysed by phosphoribosylformylglycinamidine cyclo-ligase: Psefu_1504.
6) Aminoimidazole ribotide <=> 5-Carboxyamino-1-(5-phospho-D-ribosyl)imidazole. ATP + Aminoimidazole ribotide + HCO3- <=> ADP + Orthophosphate + 5-Carboxyamino-1-(5-phospho-D-ribosyl)imidazole (R07404, EC 6.3.4.18). Catalysed by 5-(carboxyamino)imidazole ribonucleotide synthase: Psefu_4380.
7) 5-Carboxyamino-1-(5-phospho-D-ribosyl)imidazole <=> 1-(5-Phospho-D-ribosyl)-5-amino-4-imidazolecarboxylate (R07405, EC 5.4.99.18). Catalysed by 5-(carboxyamino)imidazole ribonucleotide mutase: Psefu_4381.
8) 1-(5-Phospho-D-ribosyl)-5-amino-4-imidazolecarboxylate <=> 1-(5'-Phosphoribosyl)-5-amino-4-(N-succinocarboxamide)-imidazole. ATP + 1-(5-Phospho-D-ribosyl)-5-amino-4-imidazolecarboxylate + L-Aspartate <=> ADP + Orthophosphate + 1-(5'-Phosphoribosyl)-5-amino-4-(N-succinocarboxamide)-imidazole (R04591, EC 6.3.2.6). Catalysed by phosphoribosylaminoimidazole-succinocarboxamide synthase: Psefu_1547.
9) 1-(5'-Phosphoribosyl)-5-amino-4-(N-succinocarboxamide)-imidazole <=> 1-(5'-Phosphoribosyl)-5-amino-4-imidazolecarboxamide. 1-(5'-Phosphoribosyl)-5-amino-4-(N-succinocarboxamide)-imidazole <=> Fumarate + 1-(5'-Phosphoribosyl)-5-amino-4-imidazolecarboxamide (R04559, EC 4.3.2.2). Catalysed by adenylosuccinate lyase: Psefu_2321.
10) 1-(5'-Phosphoribosyl)-5-amino-4-imidazolecarboxamide <=> 1-(5'-Phosphoribosyl)-5-formamido-4-imidazolecarboxamide. 10-Formyltetrahydrofolate + 1-(5'-Phosphoribosyl)-5-amino-4-imidazolecarboxamide <=> Tetrahydrofolate + 1-(5'-Phosphoribosyl)-5-formamido-4-imidazolecarboxamide (R04560, EC 2.1.2.3). Catalysed by phosphoribosylaminoimidazolecarboxamide formyltransferase / IMP cyclohydrolase: Psefu_4019.
11) 1-(5'-Phosphoribosyl)-5-formamido-4-imidazolecarboxamide <=> IMP. IMP + H2O <=> 1-(5'-Phosphoribosyl)-5-formamido-4-imidazolecarboxamide (R01127, EC 3.5.4.10). Catalysed by phosphoribosylaminoimidazolecarboxamide formyltransferase / IMP cyclohydrolase: Psefu_4019.

[Reaction sequence 4]
1) Acetyl-CoA + Oxaloacetate <=> Citrate. Citrate + CoA <=> Acetyl-CoA + H2O + Oxaloacetate (R00351, EC 2.3.3.1, 2.3.3.5). Catalysed by citrate synthase: Psefu_2498; 2-methylcitrate synthase: Psefu_2540.
2) Citrate <=> Isocitrate. Citrate <=> cis-Aconitate + H2O (R01325, EC 4.2.1.3). Catalysed by aconitate hydratase: Psefu_2848; aconitate hydratase 2 / 2-methylisocitrate dehydratase: Psefu_2443. Then: Isocitrate <=> cis-Aconitate + H2O (R01900, EC 4.2.1.3). Catalysed by aconitate hydratase: Psefu_2848; aconitate hydratase 2 / 2-methylisocitrate dehydratase: Psefu_2443. Alternatively: Citrate <=> Isocitrate (R01324, EC 4.2.1.3). Catalysed by aconitate hydratase: Psefu_2848; aconitate hydratase 2 / 2-methylisocitrate dehydratase: Psefu_2443.
3) Isocitrate <=> 2-Oxoglutarate. Isocitrate + NADP+ <=> Oxalosuccinate + NADPH + H+ (R01899, EC 1.1.1.42). Catalysed by isocitrate dehydrogenase: Psefu_2325. Then: Oxalosuccinate <=> 2-Oxoglutarate + CO2 (R00268, EC 1.1.1.42). Catalysed by isocitrate dehydrogenase: Psefu_2325. Alternatively: Isocitrate + NADP+ <=> 2-Oxoglutarate + CO2 + NADPH + H+ (R00267, EC 1.1.1.42). Catalysed by isocitrate dehydrogenase: Psefu_2325.
4) 2-Oxoglutarate + Enzyme N6-(lipoyl)lysine => [Dihydrolipoyllysine-residue succinyltransferase] S-succinyldihydrolipoyllysine. 2-Oxoglutarate + Thiamin diphosphate <=> 3-Carboxy-1-hydroxypropyl-ThPP + CO2 (R00621, EC 1.2.4.2). Catalysed by 2-oxoglutarate dehydrogenase E1 component: Psefu_2493. Then: 3-Carboxy-1-hydroxypropyl-ThPP + Enzyme N6-(lipoyl)lysine <=> [Dihydrolipoyllysine-residue succinyltransferase] S-succinyldihydrolipoyllysine + Thiamin diphosphate (R03316, EC 1.2.4.2). Catalysed by 2-oxoglutarate dehydrogenase E1 component: Psefu_2493. Alternatively: 2-Oxoglutarate + Enzyme N6-(lipoyl)lysine <=> [Dihydrolipoyllysine-residue succinyltransferase] S-succinyldihydrolipoyllysine + CO2 (R01700, EC 1.2.4.2). Catalysed by 2-oxoglutarate dehydrogenase E1 component: Psefu_2493.
5) [Dihydrolipoyllysine-residue succinyltransferase] S-succinyldihydrolipoyllysine => Succinyl-CoA + Enzyme N6-(dihydrolipoyl)lysine. Succinyl-CoA + Enzyme N6-(dihydrolipoyl)lysine <=> CoA + [Dihydrolipoyllysine-residue succinyltransferase] S-succinyldihydrolipoyllysine (R02570, EC 2.3.1.61). Catalysed by 2-oxoglutarate dehydrogenase E2 component (dihydrolipoamide succinyltransferase): Psefu_2492.
6) Enzyme N6-(dihydrolipoyl)lysine <=> Enzyme N6-(lipoyl)lysine. Enzyme N6-(dihydrolipoyl)lysine + NAD+ <=> Enzyme N6-(lipoyl)lysine + NADH + H+ (R07618, EC 1.8.1.4). Catalysed by dihydrolipoyl dehydrogenase: Psefu_2491.
7) Succinyl-CoA <=> Succinate. ATP + Succinate + CoA <=> ADP + Orthophosphate + Succinyl-CoA (R00405, EC 6.2.1.5). Catalysed by succinyl-CoA synthetase alpha subunit: Psefu_2489; succinyl-CoA synthetase beta subunit: Psefu_2490.
8) Succinate <=> Fumarate. Quinone + Succinate <=> Hydroquinone + Fumarate (R02164, EC 1.3.5.1). Catalysed by succinate dehydrogenase flavoprotein subunit: Psefu_2495; succinate dehydrogenase iron-sulfur subunit: Psefu_2494; succinate dehydrogenase cytochrome b subunit: Psefu_2497; succinate dehydrogenase membrane anchor subunit: Psefu_2496.
9) Fumarate <=> (S)-Malate. (S)-Malate <=> Fumarate + H2O (R01082, EC 4.2.1.2). Catalysed by fumarate hydratase, class I: Psefu_1315; fumarate hydratase, class II: Psefu_2777, Psefu_3683.
10) (S)-Malate <=> Oxaloacetate. (S)-Malate + Quinone <=> Oxaloacetate + Hydroquinone (R00361, EC 1.1.5.4). Catalysed by malate dehydrogenase (quinone): Psefu_2100, Psefu_3397.

[Reaction sequence 5]
1) Pyruvate <=> (S)-2-Acetolactate. (S)-2-Acetolactate + CO2 <=> 2 Pyruvate (R00226, EC 2.2.1.6). Catalysed by acetolactate synthase I/II/III large subunit: Psefu_0861; acetolactate synthase I/III small subunit: Psefu_0862.
2) (S)-2-Acetolactate <=> 3-Hydroxy-3-methyl-2-oxobutanoic acid (R05071, EC 1.1.1.86). Catalysed by ketol-acid reductoisomerase: Psefu_0864.
3) 3-Hydroxy-3-methyl-2-oxobutanoic acid => (R)-2,3-Dihydroxy-3-methylbutanoate. (R)-2,3-Dihydroxy-3-methylbutanoate + NADP+ <=> 3-Hydroxy-3-methyl-2-oxobutanoic acid + NADPH + H+ (R04440, EC 1.1.1.86). Catalysed by ketol-acid reductoisomerase: Psefu_0864.
Alternative to steps 2-3: (S)-2-Acetolactate => (R)-2,3-Dihydroxy-3-methylbutanoate. (R)-2,3-Dihydroxy-3-methylbutanoate + NADP+ <=> (S)-2-Acetolactate + NADPH + H+ (R04439, EC 1.1.1.86). Catalysed by ketol-acid reductoisomerase: Psefu_0864.
4) (R)-2,3-Dihydroxy-3-methylbutanoate <=> 3-Methyl-2-oxobutanoic acid. (R)-2,3-Dihydroxy-3-methylbutanoate <=> 3-Methyl-2-oxobutanoic acid + H2O (R04441, EC 4.2.1.9). Catalysed by dihydroxy-acid dehydratase: Psefu_0151.
5) 3-Methyl-2-oxobutanoic acid <=> L-Valine. L-Valine + 2-Oxoglutarate <=> 3-Methyl-2-oxobutanoic acid + L-Glutamate (R01214, EC 2.6.1.42). Catalysed by branched-chain amino acid aminotransferase: Psefu_1539.
6) New starting compound: 2-Oxobutanoate <=> (S)-2-Aceto-2-hydroxybutanoate. Pyruvate + 2-Oxobutanoate <=> (S)-2-Aceto-2-hydroxybutanoate + CO2 (R08648, EC 2.2.1.6). Catalysed by acetolactate synthase I/II/III large subunit: Psefu_0861; acetolactate synthase I/III small subunit: Psefu_0862.
7) (S)-2-Aceto-2-hydroxybutanoate <=> (R)-3-Hydroxy-3-methyl-2-oxopentanoate (R05069, EC 1.1.1.86). Catalysed by ketol-acid reductoisomerase: Psefu_0864.
8) (R)-3-Hydroxy-3-methyl-2-oxopentanoate => (R)-2,3-Dihydroxy-3-methylpentanoate. (R)-2,3-Dihydroxy-3-methylpentanoate + NADP+ <=> (R)-3-Hydroxy-3-methyl-2-oxopentanoate + NADPH + H+ (R05068, EC 1.1.1.86). Catalysed by ketol-acid reductoisomerase: Psefu_0864.
9) (R)-2,3-Dihydroxy-3-methylpentanoate <=> (S)-3-Methyl-2-oxopentanoic acid. (R)-2,3-Dihydroxy-3-methylpentanoate <=> (S)-3-Methyl-2-oxopentanoic acid + H2O (R05070, EC 4.2.1.9). Catalysed by dihydroxy-acid dehydratase: Psefu_0151.
10) (S)-3-Methyl-2-oxopentanoic acid <=> L-Isoleucine. L-Isoleucine + 2-Oxoglutarate <=> (S)-3-Methyl-2-oxopentanoic acid + L-Glutamate (R02199, EC 2.6.1.42). Catalysed by branched-chain amino acid aminotransferase: Psefu_1539.

[Reaction sequence 6]
1) L-Glutamate <=> L-Glutamyl-tRNA(Glu). tRNA(Glu) + L-Glutamate + ATP <=> L-Glutamyl-tRNA(Glu) + Diphosphate + AMP (R05578, EC 6.1.1.17). Catalysed by glutamyl-tRNA synthetase: Psefu_3083.
2) L-Glutamyl-tRNA(Glu) <=> (S)-4-Amino-5-oxopentanoate. L-Glutamyl-tRNA(Glu) + NADPH + H+ <=> (S)-4-Amino-5-oxopentanoate + tRNA(Glu) + NADP+ (R04109, EC 1.2.1.70). Catalysed by glutamyl-tRNA reductase: Psefu_0925.
3) (S)-4-Amino-5-oxopentanoate <=> 5-Aminolevulinate. 5-Aminolevulinate <=> (S)-4-Amino-5-oxopentanoate (R02272, EC 5.4.3.8). Catalysed by glutamate-1-semialdehyde 2,1-aminomutase: Psefu_1211, Psefu_2354, Psefu_3449.
4) 5-Aminolevulinate <=> Porphobilinogen. 2 5-Aminolevulinate <=> Porphobilinogen + 2 H2O (R00036, EC 4.2.1.24). Catalysed by porphobilinogen synthase: Psefu_4202.
5) Porphobilinogen <=> Hydroxymethylbilane. 4 Porphobilinogen + H2O <=> Hydroxymethylbilane + 4 Ammonia (R00084, EC 2.5.1.61). Catalysed by hydroxymethylbilane synthase: Psefu_0400.
6) Hydroxymethylbilane <=> Uroporphyrinogen III. Hydroxymethylbilane <=> Uroporphyrinogen III + H2O (R03165, EC 4.2.1.75). Catalysed by uroporphyrinogen-III synthase: Psefu_0401.
7) Uroporphyrinogen III <=> Coproporphyrinogen III. Uroporphyrinogen III <=> Coproporphyrinogen III + 4 CO2 (R03197, EC 4.1.1.37). Catalysed by uroporphyrinogen decarboxylase: Psefu_0432.

Name of this pathway: Metabolic pathways - Pseudomonas fulva
KEGG pathway pfv01100
Class: Pathway map
